Pentose phosphate pathway in Yarrowia lipolytica CLIB122
Subsystem of blankName (JBiaggi/GECKO), a genome-scale metabolic model of Yarrowia lipolytica CLIB122. It holds 12 reactions and 11 genes.

1. deoxyribokinase (332)
   ATP + 2-deoxy-D-ribose => H+_p+1 + ADP + 2-deoxy-D-ribose 5-phosphate  (cytoplasm)
   Genes: YALI0B14927g

2. glucose 6-phosphate dehydrogenase (466)
   NADP(+) + D-glucose 6-phosphate => H+_p+1 + NADPH + 6-O-phosphono-D-glucono-1,5-lactone  (cytoplasm)
   Genes: YALI0E22649g

3. 6-phosphogluconolactonase (91)
   H2O + 6-O-phosphono-D-glucono-1,5-lactone => H+_p+1 + 6-phospho-D-gluconate  (cytoplasm)
   Genes: YALI0C19085g or YALI0E11671g

4. phosphogluconate dehydrogenase (889)
   NADP(+) + 6-phospho-D-gluconate => NADPH + CO2 + D-ribulose 5-phosphate  (cytoplasm)
   Genes: YALI0B15598g

5. ribose-5-phosphate isomerase (982)
   D-ribulose 5-phosphate <=> ribose-5-phosphate  (cytoplasm)
   Genes: YALI0B06941g

6. transketolase 1 (1049)
   ribose-5-phosphate + D-xylulose 5-phosphate <=> glyceraldehyde 3-phosphate + sedoheptulose 7-phosphate  (cytoplasm)
   Genes: YALI0E06479g

7. transaldolase (1048)
   glyceraldehyde 3-phosphate + sedoheptulose 7-phosphate <=> D-erythrose 4-phosphate + D-fructose 6-phosphate  (cytoplasm)
   Genes: YALI0F15587g

8. transketolase 2 (1050)
   D-erythrose 4-phosphate + D-xylulose 5-phosphate <=> D-fructose 6-phosphate + glyceraldehyde 3-phosphate  (cytoplasm)
   Genes: YALI0E06479g

9. phosphofructokinase (s7p) (887)
   ATP + sedoheptulose 7-phosphate => H+_p+1 + ADP + sedoheptulose 1,7-bisphosphate  (cytoplasm)
   Genes: YALI0D16357g

10. ribulose 5-phosphate 3-epimerase (984)
   D-ribulose 5-phosphate <=> D-xylulose 5-phosphate  (cytoplasm)
   Genes: YALI0C11880g

11. ribokinase (969)
   ATP + D-ribose => H+_p+1 + ADP + ribose-5-phosphate  (cytoplasm)
   Genes: YALI0B14927g

12. ATP:D-Gluconate 6-phosphotransferase (iYL0486)
   ATP + D-gluconate => H+_p+1 + ADP + 6-phospho-D-gluconate  (cytoplasm)
   Genes: YALI0D02321g